Pathway: Citrate cycle (TCA cycle) - Flavobacterium sp. CLA17
KEGG pathway flav00020
Organism: Flavobacterium sp. CLA17 (Prokaryotes > Bacteria > Bacteroidota > Flavobacterium)
The steps and any description are KEGG's general ones. This genome's genes are matched to them by orthology.
Only part of this genome's gene assignments is listed here.
Class: Metabolism > Carbohydrate metabolism

Citrate cycle, second carbon oxidation, 2-oxoglutarate => oxaloacetate (module M00011, complete in this genome)
1) 2-Oxoglutarate + Enzyme N6-(lipoyl)lysine => [Dihydrolipoyllysine-residue succinyltransferase] S-succinyldihydrolipoyllysine. Reaction R00621 then R03316 or R01700.
2) [Dihydrolipoyllysine-residue succinyltransferase] S-succinyldihydrolipoyllysine <=> Succinyl-CoA + Enzyme N6-(dihydrolipoyl)lysine. Succinyl-CoA + Enzyme N6-(dihydrolipoyl)lysine <=> CoA + [Dihydrolipoyllysine-residue succinyltransferase] S-succinyldihydrolipoyllysine (R02570, EC 2.3.1.61). Catalysed by 2-oxoglutarate dehydrogenase E2 component (dihydrolipoamide succinyltransferase): HAV12_006075.
3) Enzyme N6-(dihydrolipoyl)lysine <=> Enzyme N6-(lipoyl)lysine. Enzyme N6-(dihydrolipoyl)lysine + NAD+ <=> Enzyme N6-(lipoyl)lysine + NADH + H+ (R07618, EC 1.8.1.4). Catalysed by dihydrolipoyl dehydrogenase: lpdA (HAV12_007435), lpdA (HAV12_018115).
4) Succinyl-CoA <=> Succinate. ATP + Succinate + CoA <=> ADP + Orthophosphate + Succinyl-CoA (R00405, EC 6.2.1.5). Catalysed by succinyl-CoA synthetase alpha subunit: sucD (HAV12_012440); succinyl-CoA synthetase beta subunit: sucC (HAV12_017955).
5) Succinate <=> Fumarate. Reaction R02164.
6) Fumarate <=> (S)-Malate. (S)-Malate <=> Fumarate + H2O (R01082, EC 4.2.1.2). Catalysed by fumarate hydratase, class II: fumC (HAV12_006990).
7) (S)-Malate <=> Oxaloacetate. (S)-Malate + NAD+ <=> Oxaloacetate + NADH + H+ (R00342, EC 1.1.1.37). Catalysed by malate dehydrogenase: mdh (HAV12_017485).

Further reactions
* Pyruvate + Thiamin diphosphate => 2-(alpha-Hydroxyethyl)thiamine diphosphate. Pyruvate + Thiamin diphosphate <=> 2-(alpha-Hydroxyethyl)thiamine diphosphate + CO2 (R00014, EC 1.2.4.1). Catalysed by pyruvate dehydrogenase E1 component subunit alpha: pdhA (HAV12_021195).
* 2-(alpha-Hydroxyethyl)thiamine diphosphate + Enzyme N6-(lipoyl)lysine <=> [Dihydrolipoyllysine-residue acetyltransferase] S-acetyldihydrolipoyllysine + Thiamin diphosphate (R03270, EC 1.2.4.1). Catalysed by pyruvate dehydrogenase E1 component subunit alpha: pdhA.
* Oxaloacetate => Phosphoenolpyruvate. ATP + Oxaloacetate <=> ADP + Phosphoenolpyruvate + CO2 (R00341, EC 4.1.1.49). Catalysed by phosphoenolpyruvate carboxykinase (ATP): pckA (HAV12_022090).

Modules complete in this genome
* Citrate cycle, second carbon oxidation, 2-oxoglutarate => oxaloacetate (M00011)
* Gluconeogenesis, oxaloacetate => fructose-6P (M00003)
